One subsystem of AGORA2 Acinetobacter baumannii ABIsac ColiR, a genome-scale metabolic model of Acinetobacter baumannii ABIsac ColiR, version 2.01: 3 reactions and 1 gene.

- H2O + 1D-myo-inositol 1-phosphate(2-) -> myo-inositol + phosphate in the cytosol. Myo-Inositol 1-Phosphatase (EC 3.1.3.25), encoded by BN50_RS16540.
- H2O + 1D-myo-inositol 3-phosphate(2-) -> myo-inositol + phosphate in the cytosol. Myo-Inositol 3-Phosphatase (EC 3.1.3.25), encoded by BN50_RS16540.
- H2O + 1D-myo-inositol 4-phosphate(2-) -> myo-inositol + phosphate in the cytosol. Myo-Inositol 4-Phosphatase (EC 3.1.3.25), encoded by BN50_RS16540.

Subsystem: Inositol phosphate metabolism